Escherichia coli str. K-12 substr. MG1655 (brsynth/rpExtractSink): seed:Biotin biosynthesis/PimeloylCoA to Biotin
Organism: Escherichia coli K-12
3 reactions and 3 genes.
The model file names no subsystems; reactions are grouped by the subsystem or pathway that their identifiers have in BiGG, VMH, KEGG or MetaCyc, so a group may be only a fragment of its pathway.

- 7,8-diaminononanoate + S-adenosyl-4-methylthio-2-oxobutanoate ⇌ 8-amino-7-oxononanoate + S-adenosyl-L-methionine in the cytoplasm. R18C19F4 (EC 2.6.1.62), encoded by BIOA_ECOLI.
- 8-amino-7-oxononanoate + CoA + CO2 ⇌ H(+) + L-alanine + pimeloyl-CoA in the cytoplasm. R736E5B86 (EC 2.3.1.47), encoded by BIOF_ECOLI.
- 7,8-diaminononanoate + CO2 + ATP → 3 H(+) + dethiobiotin + ADP + phosphate in the cytoplasm. REE0758A9 (EC 6.3.3.3), encoded by BIOD1_ECOLI.

Genes: BIOA_ECOLI, BIOF_ECOLI, BIOD1_ECOLI